AGORA2 Escherichia coli KTE96: NAD metabolism
Organism: Escherichia coli KTE96
18 reactions and 16 genes.

- L-aspartate + Water + O2 => Hydrogen peroxide + Ammonium + Oxaloacetate in the cytosol. L-aspartate oxidase (EC 1.4.3.16), encoded by A1WG_RS18235. MetaNetX MNXR81763.
- L-aspartate + Fumarate => proton + Iminoaspartate + Succinate in the cytosol. L-aspartate oxidase (EC 1.4.3.16), no gene assigned.
- Dihydroxyacetone phosphate + Iminoaspartate => 2 Water + hydrogenphosphate + quinolinate(2-) in the cytosol. quinolinate synthase (EC 4.1.99.-), encoded by 1182697.3.3205.peg. MetaNetX MNXR84092.
- 2 proton + 5-Phospho-alpha-D-ribose 1-diphosphate + quinolinate(2-) => Carbon dioxide + Nicotinate D-ribonucleotide + Diphosphate in the cytosol. Nicotinate-Nucleotide Diphosphorylase (Carboxylating) (EC 2.4.2.19), encoded by 1182697.3.2571.peg. Rhea 12736; KEGG R03348; MetaNetX MNXR101980.
- ATP + proton + Nicotinate D-ribonucleotide => Deamino-NAD+ + Diphosphate in the cytosol. Nicotinate-Nucleotide Adenylyltransferase (EC 2.7.7.1, 2.7.7.18), encoded by 1182697.3.3106_4.peg. Rhea 22863; KEGG R03005; MetaNetX MNXR101978.
- ATP + Deamino-NAD+ + Ammonium => AMP + proton + Nicotinamide adenine dinucleotide + Diphosphate in the cytosol. NAD synthase (nh3) (EC 6.3.1.5, 6.3.5.1), encoded by 1182697.3.3787.peg. Rhea 21191; KEGG R00189; MetaNetX MNXR101897.
- 5,6-Dimethylbenzimidazole + Nicotinate D-ribonucleotide => N1-(5-Phospho-alpha-D-ribosyl)-5,6-dimethylbenzimidazole + proton + Nicotinate in the cytosol. Nicotinate-nucleotide dimethylbenzimidazole phosphoribosyltransferase (EC 2.4.2.21), encoded by A1WG_RS20790. MetaNetX MNXR3837.
- proton + Nicotinate + 5-Phospho-alpha-D-ribose 1-diphosphate => Nicotinate D-ribonucleotide + Diphosphate in the cytosol. NAPRTase (EC 2.4.2.11), encoded by A1WG_RS04665. MetaNetX MNXR101910.
- Water + Nicotinate D-ribonucleotide => Nicotinate D-ribonucleoside + hydrogenphosphate in the cytosol. Nicotinate D-Ribonucleotide Phosphohydrolase (EC 3.1.3.-, 3.1.3.5), encoded by A1WG_RS06765. Rhea 30938; KEGG R03346; MetaNetX MNXR102027.
- proton + Nicotinate + alpha-D-Ribose 1-phosphate <=> Nicotinate D-ribonucleoside + hydrogenphosphate in the cytosol. nucleotide phosphatase (EC 2.4.2.1), encoded by A1WG_RS09285. MetaNetX MNXR3856.
- L-aspartate + O2 => Hydrogen peroxide + proton + Iminoaspartate in the cytosol. L-aspartate oxidase (EC 1.4.3.16), encoded by 1182697.3.618.peg. MetaNetX MNXR81767.
- ATP + Nicotinamide adenine dinucleotide => ADP + proton + Nicotinamide adenine dinucleotide phosphate in the cytosol. NAD Kinase (EC 2.7.1.23), encoded by A1WG_RS18035. Rhea 18632; KEGG R00104; MetaNetX MNXR101882.
- dTTP + Nicotinamide adenine dinucleotide => dTDP + proton + Nicotinamide adenine dinucleotide phosphate in the cytosol. NAD kinase (dTTP) (EC 2.7.1.23), encoded by A1WG_RS18035. MetaNetX MNXR94325.
- ATP + proton + NMN => Nicotinamide adenine dinucleotide + Diphosphate in the cytosol. nicotinamide-nucleotide adenylyltransferase (EC 2.7.7.1, 2.7.7.18), encoded by A1WG_RS09255. Rhea 21363; KEGG R00137; MetaNetX MNXR95841.
- ADP + proton + NMN => ATP + N-Ribosylnicotinamide in the cytosol. NMN phosphatase (EC 3.1.3.2), encoded by A1WG_RS09255. MetaNetX MNXR4644.
- hydrogenphosphate + N-Ribosylnicotinamide <=> proton + Nicotinamide + alpha-D-Ribose 1-phosphate in the cytosol. Purine-Nucleoside Phosphorylase (EC 2.4.2.-, 2.4.2.1), encoded by A1WG_RS09285. KEGG R02294; MetaNetX MNXR103048.
- Water + Nicotinamide => Nicotinate + Ammonium in the cytosol. nicotinamidase (EC 3.5.1.19), encoded by A1WG_RS03030. MetaNetX MNXR83458.
- Nicotinamide adenine dinucleotide + Nicotinamide adenine dinucleotide phosphate - reduced <=> Nicotinamide adenine dinucleotide - reduced + Nicotinamide adenine dinucleotide phosphate in the cytosol. NAD(P) transhydrogenase (B-specific) (EC 1.6.1.1), encoded by A1WG_RS14555 or A1WG_RS02310 or A1WG_RS02305. MetaNetX MNXR3771.